Path2Models BMID000000141797: Biosynthesis of vancomycin group antibiotics
Organism: Streptococcus uberis (strain ATCC BAA-854 / 0140J)
1 reaction and 2 genes.
The model assigns no subsystems; reactions are grouped by the KEGG pathway of their KEGG reaction, so a group may be only a fragment of its pathway. Arrows are two-way because the pipeline did not curate directions.

reaction | equation | compartment | EC | gene rule | PMID
dTDPglucose 4,6-hydro-lyase | H2O + dTDP-4-dehydro-6-deoxy-alpha-D-glucose ⇌ dTDP-alpha-D-glucose | intracellular | 4.2.1.46 | SUB1119 or MetaCyc_GJ7D_1157_MONOMER | -

Genes: SUB1119, MetaCyc_GJ7D_1157_MONOMER